KBase model GCF_000317575.1: Carbon fixation in photosynthetic organisms
Organism: Stanieria cyanosphaera PCC 7437
6 reactions and 10 genes.
The model file names no subsystems; reactions are grouped by the subsystem or pathway that their identifiers have in BiGG, VMH, KEGG or MetaCyc, so a group may be only a fragment of its pathway.

- ATP + D-Ribulose5-phosphate ⇌ ADP + H+ + D-Ribulose 1,5-bisphosphate in the cytosol. ATP:D-ribulose-5-phosphate 1-phosphotransferase (EC 2.7.1.19), encoded by STA7437_RS03690. KEGG R01523.
- H2O + CO2 + D-Ribulose 1,5-bisphosphate ⇌ 2 H+ + 2 3-Phosphoglycerate in the cytosol. 3-phospho-D-glycerate carboxy-lyase (dimerizing; D-ribulose-1,5-bisphosphate-forming) (EC 4.1.1.39), encoded by STA7437_RS01590 or STA7437_RS01580. KEGG R00024.
- Sedoheptulose 1,7-bisphosphate ⇌ Glycerone-phosphate + D-Erythrose4-phosphate in the cytosol. Sedoheptulose 1,7-bisphosphate D-glyceraldehyde-3-phosphate-lyase (EC 4.1.2.-, 4.1.2.13), encoded by STA7437_RS04415 or STA7437_RS21055. KEGG R01829.
- D-fructose-6-phosphate + Glyceraldehyde3-phosphate ⇌ D-Xylulose5-phosphate + D-Erythrose4-phosphate in the cytosol. D-Fructose 6-phosphate:D-glyceraldehyde-3-phosphate glycolaldehyde transferase (EC 2.2.1.1), encoded by STA7437_RS14215 and STA7437_RS04455 and STA7437_RS12205. KEGG R01067.
- H2O + Sedoheptulose 1,7-bisphosphate → Phosphate + Sedoheptulose7-phosphate in the cytosol. Sedoheptulose 1,7-bisphosphate 1-phosphohydrolase (EC 3.1.3.11, 3.1.3.37), encoded by STA7437_RS08900. KEGG R01845.
- Phosphate + D-fructose-6-phosphate → H2O + Acetylphosphate + D-Erythrose4-phosphate in the cytosol. D-fructose-6-phosphate D-erythrose-4-phosphate-lyase (adding phosphate; acetyl-phosphate-forming) (EC 4.1.2.22), encoded by STA7437_RS10140. KEGG R00761.